Model Exported from COBRA Toolbox (emilpaulitz/PCM): Pentose phosphate pathway
Organism: Arabidopsis thaliana
10 reactions and 8 genes.

reaction | equation | compartment | EC | gene rule | PMID
6-Phosphogluconolactonase | H2O, water + Glucono-delta-lactone-6-phosphate → H+, proton + 6-Phospho-D-gluconate | chloroplast | 3.1.1.31 | EMB2024 | -
ATP:D-fructose-6-phosphate 1-phosphotransferase | Adenosine 5-triphosphate + H+, proton + D-Fructose 6-phosphate → Adenosine 5-diphosphate + Fructose 1,6-bisphosphate | chloroplast | 2.7.1.11 | PFK5 or PFK4 | -
D-Ribose 1,5-phosphomutase | alpha-D-Ribose 1-phosphate ⇌ 2 H+, proton + D-Ribose 5-phosphate | chloroplast | 5.4.2.2 | PGM | -
6PG dehydrogenase | Nicotinamide adenine dinucleotide + 6-Phospho-D-gluconate ⇌ Nicotinamide adenine dinucleotide - reduced + CO2, carbon dioxide + Ribulose 5-phosphate | chloroplast | 1.1.1.44 | AT1G64190 or AT5G41670 | -
6PG dehydrogenase | Nicotinamide adenine dinucleotide phosphate + 6-Phospho-D-gluconate ⇌ Nicotinamide adenine dinucleotide phosphate - reduced + CO2, carbon dioxide + Ribulose 5-phosphate | chloroplast | 1.1.1.44 | AT1G64190 or AT5G41670 | -
D-glyceraldehyde 3-phosphate:NADP+ oxidoreductase | H2O, water + Nicotinamide adenine dinucleotide phosphate + Glyceraldehyde 3-phosphate → Nicotinamide adenine dinucleotide phosphate - reduced + 2 H+, proton + 3-Phosphoglycerate | chloroplast | 1.2.1.9, 1.2.1.90 | - | -
beta-D-glucose:NAD+ 1-oxoreductase | Nicotinamide adenine dinucleotide + beta-D-Glucose → Nicotinamide adenine dinucleotide - reduced + H+, proton + D-Glucono-1,5-lactone | chloroplast | 1.1.1.47 | GRMZM2G177077_T01.CDS | -
D-glucono-1,5-lactone lactonohydrolase | H2O, water + D-Glucono-1,5-lactone → D-Gluconic acid | chloroplast | 3.1.1.17 | - | -
ATP:D-gluconate 6-phosphotransferase | Adenosine 5-triphosphate + D-Gluconic acid → Adenosine 5-diphosphate + 2 H+, proton + 6-Phospho-D-gluconate | chloroplast | 2.7.1.12 | Potri.019G048200 | -
beta-D-glucose:NADP+ 1-oxoreductase | Nicotinamide adenine dinucleotide phosphate + beta-D-Glucose → Nicotinamide adenine dinucleotide phosphate - reduced + H+, proton + D-Glucono-1,5-lactone | chloroplast | 1.1.1.47 | GRMZM2G177077_T01.CDS | -